Published model AraGEM: superpathway of ergosterol biosynthesis I
Organism: Arabidopsis thaliana
1 reaction and 2 genes.
The model file names no subsystems; reactions are grouped by the subsystem or pathway that their identifiers have in BiGG, VMH, KEGG or MetaCyc, so a group may be only a fragment of its pathway.

1. farnesyl-diphosphate farnesyltransferase 1 / squalene synthase 1 (SQS1) (R06223_c)
   H+_c + NADPH + 2 trans,trans-Farnesyl diphosphate → NADP+ + 2 Pyrophosphate_c + Squalene  (cytosol)
   Genes: SQS1 or SQS2